One subsystem of AGORA2 Cutibacterium acnes HL045PA1, a genome-scale metabolic model of Cutibacterium acnes HL045PA1, version 2.01: 10 reactions and 13 genes.

1. Erythrose 4-phosphate dehydrogenase, EC 1.2.1.72
   D-Erythrose 4-phosphate + Water + Nicotinamide adenine dinucleotide <-> 4-Phospho-D-erythronate + 2 proton + Nicotinamide adenine dinucleotide - reduced  (cytosol)
   Genes: 765068.3.1680.peg

2. Erythronate 4-phosphate (4per) dehydrogenase, EC 1.1.1.290
   4-Phospho-D-erythronate + Nicotinamide adenine dinucleotide <-> proton + Nicotinamide adenine dinucleotide - reduced + 2-Oxo-3-hydroxy-4-phosphobutanoate  (cytosol)
   Genes: 765068.3.2139_4.peg or 765068.3.311_4.peg

3. O-Phospho-4-hydroxy-L-threonine:2-oxoglutarate aminotransferase, EC 2.6.1.52
   L-glutamate + 2-Oxo-3-hydroxy-4-phosphobutanoate <-> 2-Oxoglutarate + O-Phospho-4-hydroxy-L-threonine  (cytosol)
   Genes: 765068.3.943.peg

4. 4-Hydroxy-L-threonine synthase, EC 4.2.3.1
   Water + O-Phospho-4-hydroxy-L-threonine -> 4-Hydroxy-L-threonine + hydrogenphosphate  (cytosol)
   Genes: WP_002518907.1 or HMPREF9566_RS01610

5. Pyridoxine biosynthesis glutamine amidotransferase, EC 2.4.2.-
   Glyceraldehyde 3-phosphate + L-glutamine + D-ribulose 5-phosphate(2-) -> L-glutamate + 3 Water + proton + hydrogenphosphate + Pyridoxal 5-phosphate  (cytosol)
   Genes: HMPREF9566_RS03025 or HMPREF9566_RS03030

6. Pyridoxamine Kinase, EC 2.7.1.35
   ATP + Pyridoxamine -> ADP + proton + Pyridoxamine 5-phosphate  (cytosol)
   Genes: (WP_002520548.1 or HMPREF9566_RS01750) or (WP_002520556.1 or HMPREF9566_RS01615)

7. Pyridoxamine 5-Phosphate Oxidase, EC 1.4.3.5
   Water + O2 + Pyridoxamine 5-phosphate -> Hydrogen peroxide + Ammonium + Pyridoxal 5-phosphate  (cytosol)
   Genes: WP_002514275.1

8. Pyridoxal Kinase, EC 2.7.1.35
   ATP + Pyridoxal -> ADP + proton + Pyridoxal 5-phosphate  (cytosol)
   Genes: (HMPREF9566_RS01750 or WP_002520548.1) or (WP_002520556.1 or HMPREF9566_RS01615)

9. Pyridoxine Kinase, EC 2.7.1.35
   ATP + Pyridoxine -> ADP + proton + Pyridoxine 5-phosphate  (cytosol)
   Genes: (HMPREF9566_RS01750 or WP_002520548.1) or (WP_002520556.1 or HMPREF9566_RS01615)

10. pyridoxine 5-phosphate oxidase (anaerboic, EC 1.4.3.5
   Nicotinamide adenine dinucleotide + Pyridoxine 5-phosphate -> proton + Nicotinamide adenine dinucleotide - reduced + Pyridoxal 5-phosphate  (cytosol)

Subsystem: Vitamin B6 metabolism